Path2Models BMID000000141269: Thiamine metabolism
Organism: Polymorphum gilvum (strain LMG 25793 / CGMCC 1.9160 / SL003B-26A1)
9 reactions and 15 genes.
The model assigns no subsystems; reactions are grouped by the KEGG pathway of their KEGG reaction, so a group may be only a fragment of its pathway. Arrows are two-way because the pipeline did not curate directions.

- H2O + Thiamine <=> H(+) + 4-amino-5-hydroxymethyl-2-methylpyrimidine + 5-(2-hydroxyethyl)-4-methylthiazole in the intracellular. Thiamin hydrolase (EC 3.5.99.2), encoded by SL003B_2357. KEGG R02133.
- H(+) + ADP + 4-amino-2-methyl-5-phosphonatomethylpyrimidine(2-) <=> ATP + 4-amino-5-hydroxymethyl-2-methylpyrimidine in the intracellular. ATP:4-amino-5-hydroxymethyl-2-methylpyrimidine 5-phosphotransferase (EC 2.7.1.49), encoded by SL003B_1479 or MetaCyc_GJ0L_1500_MONOMER. KEGG R03471.
- H(+) + ADP + 4-methyl-5-(2-phosphonatooxyethyl)thiazole(2-) <=> ATP + 5-(2-hydroxyethyl)-4-methylthiazole in the intracellular. ATP:4-methyl-5-(2-hydroxyethyl)-thiazole 2-phosphotransferase (EC 2.7.1.50), encoded by SL003B_1478 or MetaCyc_GJ0L_1499_MONOMER. KEGG R04448.
- L-cysteine zwitterion + [Enzyme]-cysteine <=> L-alanine zwitterion + [Enzyme]-S-sulfanylcysteine in the intracellular. L-cysteine:[ThiI] sulfurtransferase (EC 2.8.1.7), encoded by SL003B_2360 or SL003B_2364. KEGG R07460.
- 2-Methyl-4-amino-5-hydroxymethylpyrimidine diphosphate + ADP <=> ATP + 4-amino-2-methyl-5-phosphonatomethylpyrimidine(2-) in the intracellular. ATP:4-amino-2-methyl-5-phosphomethylpyrimidine phosphotransferase (EC 2.7.4.7), encoded by SL003B_1479 or MetaCyc_GJ0L_1500_MONOMER. KEGG R04509.
- H(+) + 2-Methyl-4-amino-5-hydroxymethylpyrimidine diphosphate + 4-methyl-5-(2-phosphonatooxyethyl)thiazole(2-) <=> diphosphate(3-) + thiamine(1+) monophosphate(2-) in the intracellular. 2-methyl-4-amino-5-hydroxymethylpyrimidine-diphosphate:4-methyl-5-(2-phosphoethyl)-thiazole 2-methyl-4-aminopyridine-5-methenyltransferase (EC 2.5.1.3), encoded by SL003B_0903 or SL003B_1814 or MetaCyc_GJ0L_920_MONOMER or MetaCyc_GJ0L_1841_MONOMER. KEGG R03223.
- ATP + thiamine(1+) monophosphate(2-) <=> ADP + Thiamine diphosphate in the intracellular. ATP:thiamin-phosphate phosphotransferase (EC 2.7.4.16), encoded by SL003B_1922 or MetaCyc_GJ0L_1949_MONOMER. KEGG R00617.
- H2O + Thiamine diphosphate <=> H(+) + thiamine(1+) monophosphate(2-) + phosphate in the intracellular. Thiamin diphosphate phosphohydrolase (EC 3.6.1.15), encoded by SL003B_1922. KEGG R00615.
- H(+) + pyruvate + D-glyceraldehyde 3-phosphate <=> CO(2) + 1-deoxy-D-xylulose 5-phosphate(2-) in the intracellular. 1-Deoxy-D-xylulose-5-phosphate pyruvate-lyase (carboxylating) (EC 2.2.1.7), encoded by SL003B_3299 or MetaCyc_GJ0L_3344_MONOMER. KEGG R05636.